One subsystem of Synechocystis sp. PCC 6803 (matthiaskoenig/cy3sbml), a genome-scale metabolic model of Synechocystis sp. PCC 6803: 16 reactions and 13 genes.

reaction | equation | compartment | EC | gene rule | PMID
3-hydroxyisobutyrate dehydrogenase | 3-Hydroxy-2-methylpropanoate + NAD+ => H+ + (S)-Methylmalonate semialdehyde + NADH | cytosol | 1.1.1.35 | mmsB | -
Isoleucyl-tRNA synthetase | ATP + L-Isoleucine + TRNA(Ile) => AMP + L-Isoleucyl-tRNA(Ile) + Diphosphate | cytosol | 6.1.1.5 | ileS | -
3-isopropylmalate dehydrogenase | 3-Carboxy-2-hydroxy-4-methylpentanoate + NAD+ => 3-Carboxy-4-methyl-2-oxopentanoate + H+ + NADH | cytosol | 1.1.1.85 | leuB | -
3-isopropylmalate dehydratase | 3-Carboxy-2-hydroxy-4-methylpentanoate <=> 2-Isopropylmaleate + H2O | cytosol | 4.2.1.33 | leuC and leuD | -
2-isopropylmalate hydratase | 2-Isopropylmaleate + H2O <=> 3-Carboxy-3-hydroxy-4-methylpentanoate | cytosol | 4.2.1.33 | leuC and leuD | -
Ketol-acid reductoisomerase (2,3-dihydroxy-3-methylbutanoate) | (S)-2-Acetolactate + H+ + NADPH => (R)-2,3-Dihydroxy-3-methylbutanoate + NADP+ | cytosol | 1.1.1.383, 1.1.1.86 | ilvC | -
Dihydroxy-acid dehydratase (2,3-dihydroxy-3-methylbutanoate) | (R)-2,3-Dihydroxy-3-methylbutanoate => 3-Methyl-2-oxobutanoate + H2O | cytosol | 4.2.1.9 | ilvD | -
Valine transaminase | 2-Oxoglutarate + L-Valine <=> 3-Methyl-2-oxobutanoate + L-Glutamate | cytosol | 2.6.1.42, 2.6.1.6 | ilvE | -
Isoleucine transaminase | 2-Oxoglutarate + L-Isoleucine <=> (S)-3-Methyl-2-oxopentanoate + L-Glutamate | cytosol | 2.6.1.42 | ilvE | -
Leucine transaminase | 2-Oxoglutarate + L-Leucine <=> 4-Methyl-2-oxopentanoate + L-Glutamate | cytosol | 2.6.1.42, 2.6.1.6, 2.6.1.67 | ilvE | -
Leucine transaminase (irreversible) | 4-Methyl-2-oxopentanoate + L-Glutamate => 2-Oxoglutarate + L-Leucine | cytosol | 2.6.1.42, 2.6.1.6, 2.6.1.67 | ilvE | -
Leucyl-tRNA synthetase | ATP + L-Leucine + TRNA(Leu) => AMP + L-Leucyl-tRNA(Leu) + Diphosphate | cytosol | 6.1.1.4 | leuS | -
Valyl-tRNA synthetase | ATP + TRNA(Val) + L-Valine => AMP + Diphosphate + L-Valyl-tRNA(Val) | cytosol | 6.1.1.9 | valS | -
2-aceto-2-hydroxybutanoate synthase | 2-Oxobutanoate + H+ + Pyruvate => (S)-2-Aceto-2-hydroxybutanoate + CO2 | cytosol | 2.2.1.6 | ilvG and ilvB and ilvN | -
Ketol-acid reductoisomerase (2-Acetolactate) | (S)-2-Aceto-2-hydroxybutanoate + H+ + NADPH => (R)-2,3-Dihydroxy-3-methylpentanoate + NADP+ | cytosol | 1.1.1.86 | ilvC | -
Dihydroxy-acid dehydratase (2,3-dihydroxy-3-methylpentanoate) | (R)-2,3-Dihydroxy-3-methylpentanoate => (S)-3-Methyl-2-oxopentanoate + H2O | cytosol | 4.2.1.9 | ilvD | -

Genes: ilvD, mmsB, ilvE, ileS, leuB, leuC, leuD, ilvC, leuS, valS, ilvG, ilvB, ilvN

Subsystem: Valine leucine and isoleucine biosynthesis